Transport [p, m] in an organism or community that the file does not name
Subsystem of tarmodel2 (hongzhonglu/AlphaGEM), a genome-scale metabolic model of an organism or community that the file does not name. It holds 5 reactions.

- propionyl-CoA [compartment p] <=> propionyl-CoA [mitochondrion]. propionyl-CoA transport, mitochondrial, no gene assigned. added for FA ester pathways (PR #190)
- butanoyl-CoA [compartment p] <=> butanoyl-CoA [mitochondrion]. butyryl-CoA transport, mitochondrial, no gene assigned. added for FA ester pathways (PR #190)
- hexanoyl-CoA [compartment p] <=> hexanoyl-CoA [mitochondrion]. hexanoyl-CoA transport, mitochondrial, no gene assigned. added for FA ester pathways (PR #190)
- octanoyl-CoA [compartment p] <=> octanoyl-CoA [mitochondrion]. octanoyl-CoA transport, mitochondrial, no gene assigned. added for FA ester pathways (PR #190)
- decanoyl-CoA [compartment p] <=> decanoyl-CoA [mitochondrion]. decanoyl-CoA transport, mitochondrial, no gene assigned. added for FA ester pathways (PR #190)